Lactobacillus plantarum strain RI-011 (Tjmoutinho/Lactobacillus): Taurine and hypotaurine metabolism
Organism: Lactiplantibacillus plantarum
3 reactions and 6 genes.
The model file names no subsystems; reactions are grouped by the subsystem or pathway that their identifiers have in BiGG, VMH, KEGG or MetaCyc, so a group may be only a fragment of its pathway.

1. ATP:acetate phosphotransferase (rxn00225_c), EC 2.7.2.1, 2.7.2.15
   ATP + Acetate ⇌ ADP + Acetylphosphate  (cytosol)
   Genes: 1590_._360_._peg_._1074 or 1590_._360_._peg_._2425 or 1590_._360_._peg_._3001

2. acetyl-CoA:phosphate acetyltransferase (rxn00173_c), EC 2.3.1.8
   Phosphate + Acetyl-CoA ⇌ CoA + Acetylphosphate  (cytosol)
   Genes: 1590_._360_._peg_._1604

3. L-arginine:taurine amidinotransferase (rxn14301_c), EC 2.1.4.1
   L-Arginine + Taurine ⇌ Ornithine + Taurocyamine  (cytosol)
   Genes: 1590_._360_._peg_._1701 or 1590_._360_._peg_._2079

Genes: 1590_._360_._peg_._1074, 1590_._360_._peg_._2425, 1590_._360_._peg_._3001, 1590_._360_._peg_._1701, 1590_._360_._peg_._2079, 1590_._360_._peg_._1604